One carbon pool by folate - Magnetospirillum gryphiswaldense MSR-1 v2
KEGG pathway mgy00670
Organism: Magnetospirillum gryphiswaldense MSR-1 v2 (Prokaryotes > Bacteria > Alphaproteobacteria > Magnetospirillum)
The steps and any description are KEGG's general ones. This genome's genes are matched to them by orthology.
Only part of this genome's gene assignments is listed here.
Class: Metabolism > Metabolism of cofactors and vitamins

C1-unit interconversion, prokaryotes (module M00140, partly present):
1) Tetrahydrofolate <=> 5,10-Methylenetetrahydrofolate. 5,10-Methylenetetrahydrofolate + Glycine + H2O <=> Tetrahydrofolate + L-Serine (R00945, EC 2.1.2.1). Catalysed by glycine hydroxymethyltransferase: glyA (MGMSRv2__1173).
2) 5,10-Methylenetetrahydrofolate <=> 5,10-Methenyltetrahydrofolate. 5,10-Methylenetetrahydrofolate + NADP+ <=> 5,10-Methenyltetrahydrofolate + NADPH (R01220, EC 1.5.1.5). Catalysed by methylenetetrahydrofolate dehydrogenase (NADP+) / methenyltetrahydrofolate cyclohydrolase: folD (MGMSRv2__3005).
3) 5,10-Methenyltetrahydrofolate <=> 10-Formyltetrahydrofolate. 5,10-Methenyltetrahydrofolate + H2O <=> 10-Formyltetrahydrofolate + H+ (R01655, EC 3.5.4.9). Catalysed by methylenetetrahydrofolate dehydrogenase (NADP+) / methenyltetrahydrofolate cyclohydrolase: folD.
4) 10-Formyltetrahydrofolate <=> Tetrahydrofolate. Reaction R00943.

Methionine degradation (module M00035, partly present):
1) L-Methionine => S-Adenosyl-L-methionine. Orthophosphate + Diphosphate + S-Adenosyl-L-methionine <=> ATP + L-Methionine + H2O (R00177, EC 2.5.1.6). Catalysed by S-adenosylmethionine synthetase: metK (MGMSRv2__3127).
2) S-Adenosyl-L-methionine => S-Adenosyl-L-homocysteine. S-Adenosyl-L-methionine + DNA cytosine <=> S-Adenosyl-L-homocysteine + 5-Methylcytosine in DNA (R04858, EC 2.1.1.37). Catalysed by DNA (cytosine-5)-methyltransferase 1: MGMSRv2__0692, MGMSRv2__1898.
3) S-Adenosyl-L-homocysteine => L-Homocysteine. S-Adenosyl-L-homocysteine + H2O <=> Adenosine + L-Homocysteine (R00192, EC 3.13.2.1). Catalysed by adenosylhomocysteinase: ahcY (MGMSRv2__1768).
4) L-Serine + L-Homocysteine => L-Cystathionine. Reaction R01290.

Further reactions:
  5-Methyltetrahydrofolate <=> Tetrahydrofolate. 5-Methyltetrahydrofolate + L-Homocysteine <=> Tetrahydrofolate + L-Methionine (R00946, EC 2.1.1.13). Catalysed by 5-methyltetrahydrofolate--homocysteine methyltransferase: metH (MGMSRv2__2672).
  Tetrahydrofolate <=> 5,10-Methylenetetrahydrofolate. [Protein]-S8-aminomethyldihydrolipoyllysine + Tetrahydrofolate <=> Dihydrolipoylprotein + 5,10-Methylenetetrahydrofolate + Ammonia (R04125, EC 2.1.2.10). Catalysed by glycine cleavage system T protein (aminomethyltransferase): gcvT (MGMSRv2__2874).
  5,10-Methylenetetrahydrofolate <=> Tetrahydrofolate. 5,10-Methylenetetrahydrofolate + dUMP + NADPH + H+ <=> Tetrahydrofolate + dTMP + NADP+ (R06613, EC 2.1.1.148). Catalysed by thymidylate synthase (FAD): thyX (MGMSRv2__3516).
  5,10-Methylenetetrahydrofolate => 5-Methyltetrahydrofolate. 5-Methyltetrahydrofolate + NAD+ <=> 5,10-Methylenetetrahydrofolate + NADH + H+ (R07168, EC 1.5.1.54). Catalysed by methylenetetrahydrofolate reductase (NADH): metF (MGMSRv2__2671).
  5,10-Methenyltetrahydrofolate => Folinic acid. Folinic acid <=> 5,10-Methenyltetrahydrofolate + H2O (R02300, EC 2.1.2.10). Catalysed by glycine cleavage system T protein (aminomethyltransferase): gcvT.
  5,10-Methenyltetrahydrofolate => Tetrahydrofolate. 5'-Phosphoribosylglycinamide + 5,10-Methenyltetrahydrofolate + H2O <=> 5'-Phosphoribosyl-N-formylglycinamide + Tetrahydrofolate (R04326, EC 2.1.2.2). Catalysed by phosphoribosylglycinamide formyltransferase 1: purN (MGMSRv2__0390).
  10-Formyltetrahydrofolate => Tetrahydrofolate. 10-Formyltetrahydrofolate + H2O <=> Formate + Tetrahydrofolate (R00944, EC 3.5.1.10). Catalysed by formyltetrahydrofolate deformylase: purU (MGMSRv2__0276).
  10-Formyltetrahydrofolate <=> Tetrahydrofolate. 10-Formyltetrahydrofolate + 5'-Phosphoribosylglycinamide <=> Tetrahydrofolate + 5'-Phosphoribosyl-N-formylglycinamide (R04325, EC 2.1.2.2). Catalysed by phosphoribosylglycinamide formyltransferase 1: purN.
  10-Formyltetrahydrofolate <=> Tetrahydrofolate. 10-Formyltetrahydrofolate + 1-(5'-Phosphoribosyl)-5-amino-4-imidazolecarboxamide <=> Tetrahydrofolate + 1-(5'-Phosphoribosyl)-5-formamido-4-imidazolecarboxamide (R04560, EC 2.1.2.3). Catalysed by phosphoribosylaminoimidazolecarboxamide formyltransferase / IMP cyclohydrolase: purH (MGMSRv2__3378).

Other genes on the map:
  gcvPA (MGMSRv2__2872): glycine cleavage system P protein (glycine dehydrogenase) subunit 1 [K00282; EC 1.4.4.2]
  gcvPB (MGMSRv2__2871): glycine cleavage system P protein (glycine dehydrogenase) subunit 2 [K00283; EC 1.4.4.2]
  gcvH (MGMSRv2__2873): glycine cleavage system H protein [K02437]
